Achromobacter xylosoxidans GCA_010815595.1 (cristalzucsd/Achromobacter_xylosoxidans): Transport, Outer Membrane Porin
Organism: Achromobacter xylosoxidans
92 reactions and 37 genes.
The model file names no subsystems; reactions are grouped by the subsystem or pathway that their identifiers have in BiGG, VMH, KEGG or MetaCyc, so a group may be only a fragment of its pathway.

1. Acetate transport via diffusion (extracellular to periplasm)
   Acetate [extracellular] <=> Acetate [periplasm]
   Genes: G_NEV04027__46__1

2. L-glutamate transport via diffusion (extracellular to periplasm)
   L-Glutamate [extracellular] <=> L-Glutamate [periplasm]

3. Glycine transport via diffusion (extracellular to periplasm)
   Glycine [extracellular] <=> Glycine [periplasm]

4. Glycerol transport via diffusion (extracellular to periplasm)
   Glycerol [extracellular] <=> Glycerol [periplasm]

5. Proton transport via diffusion (extracellular to periplasm)
   H+ [extracellular] <=> H+ [periplasm]

6. H2O transport via diffusion (extracellular to periplasm)
   H2O [extracellular] <=> H2O [periplasm]

7. D-galactonate transport via diffusion (extracellular to periplasm)
   D-Galactonate [extracellular] <=> D-Galactonate [periplasm]
   Genes: G_NEV07462__46__1 or G_NEV05313__46__1 or G_NEV05345__46__1 or G_NEV08181__46__1

8. D-glucosamine transport via diffusion (extracellular to periplasm)
   D-Glucosamine [extracellular] <=> D-Glucosamine [periplasm]

9. Gamma-butyrobetaine transport via diffusion (extracellular to periplasm)
   Gamma-butyrobetaine [extracellular] <=> Gamma-butyrobetaine [periplasm]
   Genes: G_NEV04078__46__1

10. L-lactate transport via diffusion (extracellular to periplasm)
   L-Lactate [extracellular] <=> L-Lactate [periplasm]

11. L-histidine transport via diffusion (extracellular to periplasm)
   L-Histidine [extracellular] <=> L-Histidine [periplasm]
   Genes: G_NEV07846__46__1

12. Hexanoate transport via diffusion (extracellular to periplasm)
   Hexanoate (n-C6:0) [extracellular] <=> Hexanoate (n-C6:0) [periplasm]

13. Hypoxanthine transport via diffusion (extracellular to periplasm)
   Hypoxanthine [extracellular] <=> Hypoxanthine [periplasm]

14. L-isoleucine transport via diffusion (extracellular to periplasm)
   L-Isoleucine [extracellular] <=> L-Isoleucine [periplasm]

15. Inositol transport via diffusion (extracellular to periplasm)
   Myo-Inositol [extracellular] <=> Myo-Inositol [periplasm]
   Genes: G_NEV07842__46__1

16. Potassium transport via diffusion (extracellular to periplasm)
   Potassium [extracellular] <=> Potassium [periplasm]

17. D-gluconate transport via diffusion (extracellular to periplasm)
   D-Gluconate [extracellular] <=> D-Gluconate [periplasm]

18. L-glutamine transport via diffusion (extracellular to periplasm)
   L-Glutamine [extracellular] <=> L-Glutamine [periplasm]

19. Oxygen transport via diffusion (extracellular to periplasm)
   O2 [extracellular] <=> O2 [periplasm]

20. L-aspartate transport via diffusion (extracellular to periplasm)
   L-Aspartate [extracellular] <=> L-Aspartate [periplasm]

21. L-phenylalanine transport via diffusion (extracellular to periplasm)
   L-Phenylalanine [extracellular] <=> L-Phenylalanine [periplasm]

22. Phosphate transport via diffusion (extracellular to periplasm)
   Phosphate [extracellular] <=> Phosphate [periplasm]

23. L-lysine transport via diffusion (extracellular to periplasm)
   L-Lysine [extracellular] <=> L-Lysine [periplasm]

24. D-fructose transport via diffusion (extracellular to periplasm)
   D-Fructose [extracellular] <=> D-Fructose [periplasm]

25. Fumarate transport via diffusion (extracellular to periplasm)
   Fumarate [extracellular] <=> Fumarate [periplasm]

26. Iron (II) transport via diffusion (extracellular to periplasm)
   Fe2+ [extracellular] <=> Fe2+ [periplasm]
   Genes: G_NEV08567__46__1 or G_NEV05230__46__1

27. Nitrite transport via diffusion (extracellular to periplasm)
   Nitrite [extracellular] <=> Nitrite [periplasm]
   Genes: G_NEV06830__46__1 or G_NEV06829__46__1

28. Pantothenate transport via diffusion (extracellular to periplasm)
   (R)-Pantothenate [extracellular] <=> (R)-Pantothenate [periplasm]

29. Urea transport via diffusion (extracellular to periplasm)
   Urea [extracellular] <=> Urea [periplasm]

30. L-valine transport via diffusion (extracellular to periplasm)
   L-Valine [extracellular] <=> L-Valine [periplasm]

31. Phosphonate transport via diffusion (extracellular to periplasm)
   Phosphonate [extracellular] <=> Phosphonate [periplasm]
   Genes: G_NEV08396__46__1

32. L-serine transport via diffusion (extracellular to periplasm)
   L-Serine [extracellular] <=> L-Serine [periplasm]

33. Nitric oxide transport via diffusion (extracellular to periplasm)
   Nitric oxide [extracellular] <=> Nitric oxide [periplasm]

34. Nitrious oxide transport via diffusion (extracellular to periplasm)
   Nitrous oxide [extracellular] <=> Nitrous oxide [periplasm]

35. Phenethylamine transport via diffusion (extracellular to periplasm)
   Phenethylamine [extracellular] <=> Phenethylamine [periplasm]

36. Sulfite transport via diffusion (extracellular to periplasm)
   Sulfite [extracellular] <=> Sulfite [periplasm]
   Genes: G_NEV08351__46__1

37. Sulfate transport via diffusion (extracellular to periplasm)
   Sulfate [extracellular] <=> Sulfate [periplasm]

38. Succinate transport via diffusion (extracellular to periplasm)
   Succinate [extracellular] <=> Succinate [periplasm]

39. Citrate transport via diffusion (extracellular to periplasm)
   Citrate [extracellular] <=> Citrate [periplasm]
   Genes: G_NEV08276__46__1

40. L-methionine transport via diffusion (extracellular to periplasm)
   L-Methionine [extracellular] <=> L-Methionine [periplasm]

41. Molybdate transport via diffusion (extracellular to periplasm)
   Molybdate [extracellular] <=> Molybdate [periplasm]
   Genes: G_NEV08125__46__1

42. Nickel transport via diffusion (extracellular to periplasm)
   Nickel [extracellular] <=> Nickel [periplasm]

43. Nicotinic acid transport via diffusion (extracellular to periplasm)
   Nicotinate [extracellular] <=> Nicotinate [periplasm]

44. Ammonia transport via diffusion (extracellular to periplasm)
   Ammonium [extracellular] <=> Ammonium [periplasm]

45. Hydrogen peroxide transport via diffusion (external)
   Hydrogen peroxide [extracellular] <=> Hydrogen peroxide [periplasm]

46. L-alanine transport via diffusion (extracellular to periplasm)
   L-Alanine [extracellular] <=> L-Alanine [periplasm]

47. L-ascorbate transport via diffusion (extracellular to periplasm)
   L-Ascorbate [extracellular] <=> L-Ascorbate [periplasm]

48. Butyrate transport via diffusion (extracellular to periplasm)
   Butyrate (n-C4:0) [extracellular] <=> Butyrate (n-C4:0) [periplasm]

49. Iron (III) transport via diffusion (extracellular to periplasm)
   Iron (Fe3+) [extracellular] <=> Iron (Fe3+) [periplasm]

50. Magnesium (Mg+2) transport via diffusion (extracellular to periplasm)
   Magnesium [extracellular] <=> Magnesium [periplasm]
   Genes: G_NEV08871__46__1

51. Zinc (Zn+2) transport via diffusion (extracellular to periplasm)
   Zinc [extracellular] <=> Zinc [periplasm]

52. Cadmium (Cd+2) transport via diffusion (extracellular to periplasm)
   Cadmium [extracellular] <=> Cadmium [periplasm]
   Genes: G_NEV05272__46__1

53. CO2 transport via diffusion (extracellular to periplasm)
   CO2 [extracellular] <=> CO2 [periplasm]

54. Cobalt (Co+2) transport via diffusion (extracellular to periplasm)
   Co2+ [extracellular] <=> Co2+ [periplasm]

55. Cytosine transport via diffusion (extracellular to periplasm)
   Cytosine [extracellular] <=> Cytosine [periplasm]

56. Xanthosine transport via diffusion (extracellular to periplasm)
   Xanthosine [extracellular] <=> Xanthosine [periplasm]
   Genes: G_NEV07718__46__1

57. L-cysteine transport via diffusion (extracellular to periplasm)
   L-Cysteine [extracellular] <=> L-Cysteine [periplasm]

58. H2s transport via diffusion (extracellular to periplasm)
   Hydrogen sulfide [extracellular] <=> Hydrogen sulfide [periplasm]

59. CMP transport via diffusion (extracellular to periplasm)
   CMP [extracellular] <=> CMP [periplasm]
   Genes: G_NEV06530__46__1 or G_NEV08563__46__1 or G_NEV06303__46__1 or G_NEV07711__46__1

60. Copper (Cu+2) transport via diffusion (extracellular to periplasm)
   Copper [extracellular] <=> Copper [periplasm]

61. Chloride (Cl-1) transport via diffusion (extracellular to periplasm)
   Chloride [extracellular] <=> Chloride [periplasm]

62. Manganese (Mn+2) transport via diffusion (extracellular to periplasm)
   Manganese [extracellular] <=> Manganese [periplasm]

63. O-Acetyl-L-serine transport via diffusion (extracellular to periplasm)
   O-Acetyl-L-serine [extracellular] <=> O-Acetyl-L-serine [periplasm]
   Genes: G_NEV04815__46__1 or G_NEV08011__46__1

64. Malate transport via diffusion (extracellular to periplasm)
   L-Malate [extracellular] <=> L-Malate [periplasm]

65. Thiamine transport via diffusion (extracellular to periplasm)
   Thiamin [extracellular] <=> Thiamin [periplasm]

66. L-proline transport via diffusion (extracellular to periplasm)
   L-Proline [extracellular] <=> L-Proline [periplasm]

67. L-asparagine transport via diffusion (extracellular to periplasm)
   L-Asparagine [extracellular] <=> L-Asparagine [periplasm]

68. Calcium (Ca+2) transport via diffusion (extracellular to periplasm), EC 3.6.3.8
   Calcium [extracellular] <=> Calcium [periplasm]

69. D-Malate transport via diffusion (extracellular to periplasm)
   D-Malate [extracellular] <=> D-Malate [periplasm]

70. Methanol transport via diffusion (extracellular to periplasm)
   Methanol [extracellular] <=> Methanol [periplasm]

71. Biotin transport via diffusion (extracellular to periplasm)
   Biotin [extracellular] <=> Biotin [periplasm]
   Genes: G_NEV07110__46__1

72. Pyridoxal transport via diffusion (extracellular)
   Pyridoxal [extracellular] <=> Pyridoxal [periplasm]

73. Nitrate transport via diffusion (extracellular to periplasm)
   Nitrate [extracellular] <=> Nitrate [periplasm]

74. Allantoin transport via diffusion (extracellular to periplasm)
   Allantoin [extracellular] <=> Allantoin [periplasm]

75. Ornithine transport via diffusion (extracellular to periplasm)
   Ornithine [extracellular] <=> Ornithine [periplasm]

76. (S)-Propane-1,2-diol transport via diffusion (extracellular to periplasm)
   (S)-Propane-1,2-diol [extracellular] <=> (S)-Propane-1,2-diol [periplasm]

77. Alpha-ketoglutarate transport via diffusion (extracellular to periplasm)
   2-Oxoglutarate [extracellular] <=> 2-Oxoglutarate [periplasm]

78. Propionate transport via diffusion
   Propionate (n-C3:0) [extracellular] <=> Propionate (n-C3:0) [periplasm]

79. L-threonine transport via diffusion (extracellular to periplasm)
   L-Threonine [extracellular] <=> L-Threonine [periplasm]

80. Acetoacetate transport via diffusion (extracellular to periplasm)
   Acetoacetate [extracellular] <=> Acetoacetate [periplasm]

81. Pyruvate transport via diffusion (extracellular to periplasm)
   Pyruvate [extracellular] <=> Pyruvate [periplasm]

82. L-galactonate transport via diffusion (extracellular to periplasm)
   L-Galactonate [extracellular] <=> L-Galactonate [periplasm]
   Genes: G_NEV07011__46__1

83. L-arabinose transport via diffusion (extracellular to periplasm)
   L-Arabinose [extracellular] <=> L-Arabinose [periplasm]
   Genes: G_NEV06588__46__1

84. Meso-2,6-Diaminoheptanedioate transport via diffusion (extracellular to periplasm)
   Meso-2,6-Diaminoheptanedioate [extracellular] <=> Meso-2,6-Diaminoheptanedioate [periplasm]
   Genes: G_NEV06979__46__1

85. Quinate transport via diffusion (extracellular to periplasm)
   Quinate [extracellular] <=> Quinate [periplasm]
   Genes: G_NEV08690__46__1

86. Adenine transport via diffusion (extracellular to periplasm)
   Adenine [extracellular] <=> Adenine [periplasm]
   Genes: G_NEV07971__46__1

87. D-tartrate transport via diffusion (extracellular to periplasm)
   D-tartrate [extracellular] <=> D-tartrate [periplasm]
   Genes: G_NEV05831__46__1

88. Superoxide anion transport via diffusion (extracellular to periplasm)
   Superoxide anion [extracellular] <=> Superoxide anion [periplasm]
   Genes: G_NEV06502__46__1

89. Tetracycline transport via diffusion (extracellular to periplasm)
   Tetracycline [extracellular] <=> Tetracycline [periplasm]
   Genes: G_NEV06029__46__1

90. Tungstate transport via diffusion (extracellular to periplasm)
   Tungstate [extracellular] <=> Tungstate [periplasm]
   Genes: G_NEV04996__46__1

91. Sodium transport via diffusion (extracellular to periplasm)
   Sodium [extracellular] <=> Sodium [periplasm]
   Genes: G_NEV09079__46__1

92. D-methionine transport via diffusion (extracellular to periplasm)
   D-Methionine [extracellular] <=> D-Methionine [periplasm]
   Genes: G_NEV08577__46__1